Glycosaminoglycan degradation in Streptococcus dysgalactiae subsp. equisimilis RE378
Subsystem of Path2Models BMID000000142368, a genome-scale metabolic model of Streptococcus dysgalactiae subsp. equisimilis RE378. It holds 3 reactions and 2 genes.
The model assigns no subsystems; reactions are grouped by the KEGG pathway of their KEGG reaction, so a group may be only a fragment of its pathway. Arrows are two-way because the pipeline did not curate directions.

1. MNXR17586_i, EC 3.2.1.35
   H2O + MNXM9283 <=> N-Acetylgalactosamine + MNXM9321  (intracellular)
   Genes: GGS_1455

2. MNXR60523_i, EC 3.2.1.35
   H2O + MNXM7898 <=> MNXM9321 + N-Acetylgalactosamine 4-sulfate  (intracellular)
   Genes: GGS_1455

3. MNXR17580_i, EC 3.2.1.31
   H2O + MNXM9339 <=> D-glucopyranuronate + MNXM9322  (intracellular)
   Genes: GGS_1280